Path2Models BMID000000141195: Lysine degradation
Organism: Borrelia bissettii (strain DN127)
1 reaction and 1 gene.
The model assigns no subsystems; reactions are grouped by the KEGG pathway of their KEGG reaction, so a group may be only a fragment of its pathway. Arrows are two-way because the pipeline did not curate directions.

- CoA + acetoacetyl-CoA(4-) ⇌ 2 acetyl-CoA(4-) in the intracellular. Acetyl-CoA:acetyl-CoA C-acetyltransferase (EC 2.3.1.16, 2.3.1.9), encoded by BbiDN127_0108.